28080.85 (emmamglass/Bacterial_Pathogens_GENRE_Database): Glyoxylate and dicarboxylate metabolism
Organism: Campylobacter upsaliensis
5 reactions and 16 genes.
The model file names no subsystems; reactions are grouped by the subsystem or pathway that their identifiers have in BiGG, VMH, KEGG or MetaCyc, so a group may be only a fragment of its pathway.
Identifiers like cux:CUP3940_0126 are KEGG genes, often of other species, which seem to stand in for this genome's matching genes.

reaction | equation | compartment | EC | gene rule | PMID
rxn35247_c: Phosphoglycolate Phosphatase, Glyoxysomal | 2-Phosphoglycolate + H2O → Phosphate + Glycolate | cytosol | 3.1.3.18 | cux:CUP3940_0126 or cux:CUP3940_0739 | -
rxn34231_c: (S)-2-Hydroxy-Acid Oxidase | Glycolate + O2 → Glyoxalate + H2O2 | cytosol | 1.1.3.15 | cux:CUP3940_1425 or dsy:DSY3218 or ftq:RO31_1351 or dao:Desac_0637 or cux:CUP3940_0289 | -
rxn34300_c: Glycolate dehydrogenase (NAD) | NAD + Glycolate ⇌ NADH + Glyoxalate + H+ | cytosol | 1.1.1.26, 1.1.1.29, 1.1.99.14 | cux:CUP3940_0866 | -
rxn32194_c: Formyltetrahydrofolate Hydrolase | H2O + 10-Formyltetrahydrofolate ⇌ Formate + H+ + Tetrahydrofolate | cytosol | 3.5.1.10 | cux:CUP3940_0817 | -
rxn33328_c: Nad+ Oxidoreductase | NAD + Formate → NADH + CO2 | cytosol | 1.17.1.9, 1.2.1.2 | cux:CUP3940_1485 or halj:G9465_05910 or cux:CUP3940_1486 or chyo:CHH_1521 or chyo:CHH_1108 or cux:CUP3940_0311 or cux:CUP3940_1487 | -

Genes: cux:CUP3940_1425, dsy:DSY3218, ftq:RO31_1351, dao:Desac_0637, cux:CUP3940_0289, cux:CUP3940_1485, halj:G9465_05910, cux:CUP3940_1486, chyo:CHH_1521, chyo:CHH_1108, cux:CUP3940_0311, cux:CUP3940_1487, cux:CUP3940_0126, cux:CUP3940_0739, cux:CUP3940_0866, cux:CUP3940_0817